Cardiolipin Biosynthesis CL(12:0/21:0/22:0/25:0) (SMP0618361)

Organism: Rattus norvegicus
Category: Metabolite Pathway / Metabolic
Propagated by homology from SMP0191556

Summary:
Cardiolipin (CL) is an important component of the inner mitochondrial membrane where it constitutes about 20% of the total lipid composition. It is essential for the optimal function of numerous enzymes that are involved in mitochondrial energy metabolism (Wikipedia). Cardiolipin biosynthesis occurs mainly in the mitochondria, but there also exists an alternative synthesis route for CDP-diacylglycerol that takes place in the endoplasmic reticulum. This second route may supplement this pathway. All membrane-localized enzymes are coloured dark green in the image. First, dihydroxyacetone phosphate (or glycerone phosphate) from glycolysis is used by the cytosolic enzyme glycerol-3-phosphate dehydrogenase [NAD(+)] to synthesize sn-glycerol 3-phosphate. Second, the mitochondrial outer membrane enzyme glycerol-3-phosphate acyltransferase esterifies an acyl-group to the sn-1 position of sn-glycerol 3-phosphate to form 1-acyl-sn-glycerol 3-phosphate (lysophosphatidic acid or LPA). Third, the enzyme 1-acyl-sn-glycerol-3-phosphate acyltransferase converts LPA into phosphatidic acid (PA or 1,2-diacyl-sn-glycerol 3-phosphate) by esterifying an acyl-group to the sn-2 position of the glycerol backbone. PA is then transferred to the inner mitochondrial membrane to continue cardiolipin synthesis. Fourth, magnesium-dependent phosphatidate cytidylyltransferase catalyzes the conversion of PA into CDP-diacylglycerol. Fifth, CDP-diacylglycerol--glycerol-3-phosphate 3-phosphatidyltransferase synthesizes phosphatidylglycerophosphate (PGP). Sixth, phosphatidylglycerophosphatase and protein-tyrosine phosphatase dephosphorylates PGP to form phosphatidylglycerol (PG). Last, cardiolipin synthase catalyzes the synthesis of cardiolipin by transferring a phosphatidyl group from a second CDP-diacylglycerol to PG. It requires a divalent metal cation cofactor.

References:
PMID 15057822, PMID 22673903, PMID 15489334, PMID 15632090